One subsystem of AGORA2 Escherichia coli O104 H4 str 11 02092, a genome-scale metabolic model of Escherichia coli O104 H4 str 11 02092, version 2.01: 12 reactions and 17 genes.

reaction | equation | compartment | EC | gene rule | PMID
Alanine Racemase | L-alanine <=> D-alanine | cytosol | 5.1.1.1 | 1240770.3.230.peg or 1240770.3.1307.peg | -
D-alanine--D-alanine ligase (EC 6.3.2.4) | 2 D-alanine + ATP => ADP + D-Alanyl-D-alanine + H+ + phosphate | cytosol | 6.3.2.4 | - | -
D-Amino acid dehydrogenase | D-alanine + FAD + H2O => FADH2 + Ammonium + Pyruvate | cytosol | 1.4.99.1 | BAE64_RS01065 or WP_001266908.1 | -
N-Acetyl-L-Aspartate Amidohydrolase | N-acetyl-L-aspartate(2-) + H2O => Acetate + L-aspartate | cytosol | 3.5.1.15 | BAE64_RS08970 | -
Argininosuccinate Synthase | L-aspartate + ATP + L-citrulline => AMP + N(omega)-(L-Arginino)succinate + H+ + Diphosphate | cytosol | 6.3.4.5 | 1240770.3.5027_23.peg | -
Argininosuccinate Lyase | N(omega)-(L-Arginino)succinate <=> L-arginine + Fumarate | cytosol | 4.3.2.1 | 1240770.3.1211_26.peg or 1240770.3.189_25.peg | -
Asparagine Synthase (Glutamine-Hydrolysing) | L-aspartate + ATP + L-glutamine + H2O => AMP + L-asparagine + L-glutamate + H+ + Diphosphate | cytosol | 6.3.5.4 | 1240770.3.2755_11.peg | -
L Aspartate ammonia ligase ADP forming | L-aspartate + ATP + Ammonium <=> ADP + L-asparagine + H+ + phosphate | cytosol | - | BAE64_RS24205 | -
L-Asparagine Amidohydrolase / Cyanoamino Acid Metabolism / Nitrogen Metabolism Ec:3.5.1.1 Ec:3.5.1.38 | L-asparagine + H2O => L-aspartate + Ammonium | cytosol | 3.5.1.38 | 1240770.3.1784_16.peg or 1240770.3.4700_15.peg | -
asparagine synthetase | L-aspartate + ATP + Ammonium => AMP + L-asparagine + H+ + Diphosphate | cytosol | 6.3.1.1 | 1240770.3.992.peg | -
L-aspartase | L-aspartate => Fumarate + Ammonium | cytosol | 4.3.1.1 | WP_000069437.1 or BAE64_RS07245 | -
Aspartate Transaminase | 2-Oxoglutarate + L-aspartate <=> L-glutamate + Oxaloacetate | cytosol | 2.6.1.1 | 1240770.3.1997.peg or 1240770.3.3073.peg | -

Genes: 1240770.3.230.peg, 1240770.3.1307.peg, 1240770.3.1211_26.peg, 1240770.3.189_25.peg, 1240770.3.5027_23.peg, 1240770.3.2755_11.peg, 1240770.3.992.peg, BAE64_RS24205, WP_000069437.1, BAE64_RS07245, 1240770.3.1997.peg, 1240770.3.3073.peg, BAE64_RS01065, WP_001266908.1, BAE64_RS08970, 1240770.3.1784_16.peg, 1240770.3.4700_15.peg

Subsystem: Alanine and aspartate metabolism